Aminobenzoate degradation in Dielma fastidiosa
Subsystem of 1034346.9 (emmamglass/ProbioticsAndWomensHealth), a genome-scale metabolic model of Dielma fastidiosa. It holds 7 reactions and 10 genes.
The model file names no subsystems; reactions are grouped by the subsystem or pathway that their identifiers have in BiGG, VMH, KEGG or MetaCyc, so a group may be only a fragment of its pathway.
The model names genes by KEGG entries, such as rdi:CMV14_14525. These are probably homologs, not this organism's own genes.

reaction | equation | compartment | EC | gene rule | PMID
rxn16138_c: 5-carboxyvanillate 5-carboxy-lyase (vanillate-forming) | 4-Hydroxy-5-methoxy-1,3-benzenedicarboxylate + H+ -> Vanillate + CO2 | cytosol | - | rdi:CMV14_14525 | -
rxn03969_c: vanillin:NAD oxidoreductase | Vanillin + H2O + NAD <-> NADH + 2 H+ + Vanillate | cytosol | 1.2.1.67 | phr:C6569_00880 or pstg:E8M01_18255 | -
rxn03869_c: Acylamide aminohydrolase | Benzamide + H2O -> NH3 + Benzoate | cytosol | 3.5.1.4 | aaw:AVL56_07525 or lagg:B0E33_10030 or vei:Veis_0353 | -
rxn07479_c: (S)-2-Hydroxy-2-Phenylacetate:Acceptor 2-Oxidoreductase | (S)-Mandelate + FMN <-> Benzoylformate + FMNH2 | cytosol | 1.1.99.31 | bhm:D558_0941 | -
rxn00921_c: 4-Hydroxybenzoate Carboxy-Lyase (Phenol-Forming) | 4-Hydroxybenzoate + H+ -> Phenol + CO2 | cytosol | 4.1.1.61 | aarg:Aargi30884_16910 | -
rxn07541_c: rxn07541 | o-Nitrobenzoate + 2 NADPH + 2 H+ <-> o-Hydroxylaminobenzoate + H2O + 2 NADP | cytosol | 1.7.1.- | ag:BAF56676 | -
rxn27618_c: 4-Nitrophenylphosphatase | 4-Nitrophenyl phosphate + H2O <-> PNP + Phosphate | cytosol | 3.1.3.1, 3.1.3.2, 3.1.3.41 | aarg:Aargi30884_14100 | -

Genes: rdi:CMV14_14525, aaw:AVL56_07525, lagg:B0E33_10030, vei:Veis_0353, bhm:D558_0941, aarg:Aargi30884_16910, phr:C6569_00880, pstg:E8M01_18255, ag:BAF56676, aarg:Aargi30884_14100